Selenocompound metabolism in Anaeromyxobacter dehalogenans (strain 2CP-C)
Subsystem of Path2Models BMID000000141578, a genome-scale metabolic model of Anaeromyxobacter dehalogenans (strain 2CP-C). It holds 11 reactions and 12 genes.
The model assigns no subsystems; reactions are grouped by the KEGG pathway of their KEGG reaction, so a group may be only a fragment of its pathway. Arrows are two-way because the pipeline did not curate directions.

reaction | equation | compartment | EC | gene rule | PMID
Hydrogen selenide:NADP+ oxidoreductase | 2 H(+) + 3 H2O + 3 NADP(+) + hydrogen selenide <=> 5 H(+) + selenous acid + 3 NADPH | intracellular | 1.8.1.2, 1.8.1.9 | Adeh_3951 | -
ATP:selenide, water phosphotransferase | H2O + ATP + hydrogen selenide <=> H(+) + selenophosphate + AMP + phosphate | intracellular | 2.7.9.3 | Adeh_3363 or MetaCyc_GI2Z_3412_MONOMER | -
selenophosphate:L-seryl-tRNASec selenium transferase | H(+) + phosphate + L-selenocysteinyl-tRNA(Sec) <=> selenophosphate + L-seryl-tRNA(Sec) | intracellular | 2.9.1.1 | Adeh_0412 or MetaCyc_GI2Z_415_MONOMER | -
Selenomethionine:tRNAMet ligase (AMP-forming) | diphosphate(3-) + AMP + Sem-tRNA(Met) <=> L-selenomethionine + ATP + tRNA(Met) | intracellular | 6.1.1.10 | Adeh_1314 | -
Selenomethionine methanethiol-lyase (deaminating) | NH4(+) + 2-oxobutanoate + methylselenol <=> L-selenomethionine + H2O | intracellular | 4.4.1.1, 4.4.1.11 | Adeh_3707 | -
5-methyltetrahydropteroyltri-L-glutamate:L-selenohomocysteine Se-methyltransferase | 5 H(+) + L-selenomethionine + tetrahydropteroyltri-L-glutamate(4-) <=> 5 H(+) + selenohomocysteine + 5-methyltetrahydropteroyltri-L-glutamate(4-) | intracellular | 2.1.1.13, 2.1.1.14 | Adeh_0085 | -
L-selenocysteine selenide-lyase (L-alanine-forming) | H(+) + L-alanine zwitterion + an oxidized electron acceptor + hydrogen selenide <=> AH2 + L-selenocysteine zwitterion | intracellular | 4.4.1.16 | Adeh_0846 or MetaCyc_GI2Z_853_MONOMER or MetaCyc_GI2Z_4401_MONOMER | -
O-phosphorylhomoserine:selenocysteine Se-(3-amino-3-carboxypropyl)transferase | H(+) + O-phosphonato-L-homoserine(2-) + L-selenocysteine zwitterion <=> H(+) + L-selenocystathionine + phosphate | intracellular | 2.5.1.-, 2.5.1.48 | Adeh_3143 | -
O4-succinyl-L-homoserine:L-selenocysteine Se-(3-amino-3-carboxypropyl)transferase | H(+) + L-selenocystathionine + succinate(2-) <=> L-selenocysteine zwitterion + O-succinyl-L-homoserinate(1-) | intracellular | 2.5.1.48 | Adeh_3143 | -
Se-methyl-L-selenocysteine methaneselenol-lyase (deaminating; pyruvate-forming) | H2O + Se-methyl-L-selenocysteine zwitterion <=> NH4(+) + pyruvate + methylselenol | intracellular | 4.4.1.16 | Adeh_0846 | -
methaneselenol:NADP+ oxidoreductase | 2 H2O + 2 NADP(+) + methylselenol <=> 2 H(+) + Methylselenic acid + 2 NADPH | intracellular | 1.8.1.9 | Adeh_3951 | -

Genes: Adeh_3951, Adeh_3363, MetaCyc_GI2Z_3412_MONOMER, Adeh_1314, Adeh_3707, Adeh_3143, Adeh_0846, MetaCyc_GI2Z_853_MONOMER, MetaCyc_GI2Z_4401_MONOMER, Adeh_0412, MetaCyc_GI2Z_415_MONOMER, Adeh_0085